Model Exported from COBRA Toolbox (emilpaulitz/PCM): pseudo reaction
Organism: an organism or community that the file does not name
20 reactions.

1. PigmentPool (biomass)
   0.1305 beta-Carotene + [PR010401] Chlorophyll_a + 0.3212 [PR010401] Chlorophyll_b + 0.1 (3Z)-Phytochromobilin + 0.0112 Zeaxanthin + 0.0112 Antheraxanthin + 0.1497 Lutein + 0.0596 neoxanthin + 0.0112 Violaxanthin + 0.1 epsilon-Carotene + 0.1 7,8-Dihydro-beta-carotene -> Pigments  (chloroplast)

2. BiomassRxn (biomass)
   5 H2O, water + 10 Adenosine 5-triphosphate + 6 NADPH + 2.5 O2, oxygen + Glucose + 5 H+, proton + Lipid + NAD+ + Nucleotides lump metabolite + Secondary metabolites and precursors prod. in chloroplast + Pigments + Proteins + Starch, X+5 glucose units -> 5 NADP+ + 10 Adenosine 5-diphosphate + 10 Orthophosphate  (chloroplast)

3. ProteinPool (biomass)
   0.301 L-Alanyl-tRNA + 0.225 L-Lysyl-tRNA + 0.377 L-Leucyl-tRNA + 0.262 L-Arginyl-tRNA(Arg) + 0.147 Glutaminyl-tRNA + 0.267 Glycyl-tRNA(Gly) + 0.094 L-Methionyl-tRNA + 0.341 L-Seryl-tRNA(Ser) + 0.257 L-Valyl-tRNA(Val) + 0.122 L-Prolyl-tRNA(Pro) + 0.105 L-Tyrosyl-tRNA(Tyr) + 0.209 L-Aspartyl-tRNA(Asp) + 0.252 L-Glutamyl-tRNA(Glu) + 0.094 L-Histidyl-tRNA(His) + 0.192 L-Threonyl-tRNA(Thr) + 0.073 L-Cysteinyl-tRNA(Cys) + 0.194 L-Isoleucyl-tRNA(Ile) + 0.162 L-Asparaginyl-tRNA(Asn) + 0.156 L-Phenylalanyl-tRNA(Phe) + 0.502 L-Tryptophanyl-tRNA(Trp) -> 0.105 tRNA(Tyr) + 0.301 tRNA(Ala) + 0.262 tRNA(Arg) + 0.162 tRNA(Asn) + 0.209 tRNA(Asp) + 0.073 tRNA(Cys) + 0.147 tRNA(Gln) + 0.267 tRNA(Gly) + 0.094 tRNA(His) + 0.194 tRNA(Ile) + 0.377 tRNA(Leu) + 0.225 tRNA(Lys) + 0.094 tRNA(Met) + 0.156 tRNA(Phe) + 0.122 tRNA(Pro) + 0.341 tRNA(Ser) + 0.192 tRNA(Thr) + 0.502 tRNA(Trp) + 0.257 tRNA(Val) + Proteins + 0.252 tRNA(Glu)  (chloroplast)

4. ATP pyrophosphohydrolase, EC 3.1.4.1, 3.6.1.8, 3.6.1.9
   H2O, water + Adenosine 5-triphosphate + 0.448197 prot_standard -> Adenosine 5-monophosphate + Diphosphate, Pyrophosphate + H+, proton  (chloroplast)

5. NADPH:NAD+ oxidoreductase, EC 1.6.1.1, 1.6.1.2, 1.6.1.3
   NADPH + NAD+ + 0.448197 prot_standard -> NADH + NADP+  (chloroplast)

6. NADPH:NAD+ oxidoreductase (reversible), EC 1.6.1.1, 1.6.1.2, 1.6.1.3
   NADH + NADP+ + 0.448197 prot_standard -> NADPH + NAD+  (chloroplast)

7. Convert general glucose to alpha-glucose
   Glucose + 0.448197 prot_standard -> alpha-D-Glucose  (chloroplast)

8. Convert general glucose to beta-glucose
   Glucose + 0.448197 prot_standard -> beta-D-Glucose  (chloroplast)

9. Pool for B6 vitamers
   Pyridoxal phosphate + Pyridoxal + Pyridoxine + Pyridoxamine + Pyridoxine phosphate + Pyridoxamine phosphate -> B6 vitamers  (chloroplast)

10. Pool for B6 vitamers (reversible)
   B6 vitamers -> Pyridoxal phosphate + Pyridoxal + Pyridoxine + Pyridoxamine + Pyridoxine phosphate + Pyridoxamine phosphate  (chloroplast)

11. precursorPool (biomass)
   B6 vitamers [chloroplast] + 0.1 FAD; Flavin adenine dinucleotide [chloroplast] + 0.1 Glutathione [chloroplast] + 0.1 FMN; Riboflavin-5-phosphate [chloroplast] + 0.1 5,6,7,8-Tetrahydrofolate [chloroplast] + 0.1 Riboflavin [cytosol] + 0.1 Geranyl_diphosphate [chloroplast] + 0.1 Geranylgeranyl_diphosphate [chloroplast] + 0.1 4-Aminobenzoate; p-ABA [cytosol] + 0.1 Isochorismate [cytosol] + 0.1 Thiamin monophosphate [chloroplast] + 0.1 Phylloquinone [chloroplast] + 0.1 alpha-Tocopherol [cytosol] + 0.1 Tetrahydropteroyltri-L-glutamate [chloroplast] + 0.1 S-Sulfo-L-cysteine [chloroplast] + 0.1 ent-Kaurene [cytosol] + 0.1 Strigol [cytosol] + 0.1 Plastoquinone-9 [chloroplast] + 0.1 Xanthoxin [cytosol] + 0.1 trans-Zeatin riboside [cytosol] + 0.1 Isoprene [chloroplast] + 0.1 Melatonin precursor export pseudo metabolite [chloroplast] -> Secondary metabolites and precursors prod. in chloroplast [chloroplast]

12. precursorPool (biomass) (reversible)
   Secondary metabolites and precursors prod. in chloroplast [chloroplast] -> B6 vitamers [chloroplast] + 0.1 FAD; Flavin adenine dinucleotide [chloroplast] + 0.1 Glutathione [chloroplast] + 0.1 FMN; Riboflavin-5-phosphate [chloroplast] + 0.1 5,6,7,8-Tetrahydrofolate [chloroplast] + 0.1 Riboflavin [cytosol] + 0.1 Geranyl_diphosphate [chloroplast] + 0.1 Geranylgeranyl_diphosphate [chloroplast] + 0.1 4-Aminobenzoate; p-ABA [cytosol] + 0.1 Isochorismate [cytosol] + 0.1 Thiamin monophosphate [chloroplast] + 0.1 Phylloquinone [chloroplast] + 0.1 alpha-Tocopherol [cytosol] + 0.1 Tetrahydropteroyltri-L-glutamate [chloroplast] + 0.1 S-Sulfo-L-cysteine [chloroplast] + 0.1 ent-Kaurene [cytosol] + 0.1 Strigol [cytosol] + 0.1 Plastoquinone-9 [chloroplast] + 0.1 Xanthoxin [cytosol] + 0.1 trans-Zeatin riboside [cytosol] + 0.1 Isoprene [chloroplast] + 0.1 Melatonin precursor export pseudo metabolite [chloroplast]

13. nucelotidePool (biomass)
   0.31 dATP + 0.18 dGTP + 0.19 dCTP + 0.16 dTTP + 0.16 dUTP -> Nucleotides lump metabolite  (chloroplast)

14. nucelotidePool (biomass) (reversible)
   Nucleotides lump metabolite -> 0.31 dATP + 0.18 dGTP + 0.19 dCTP + 0.16 dTTP + 0.16 dUTP  (chloroplast)

15. Magnesium Exchange
   Magnesium_cation [cytosol] -> Magnesium_cation [chloroplast]

16. Magnesium Exchange (reversible)
   Magnesium_cation [chloroplast] -> Magnesium_cation [cytosol]

Boundary reactions, chloroplast, leaves the system: H2O, water; H+, proton; beta-Ionone; (2E,4E,6E)-7-Hydroxy-4-methylhepta-2,4,6-trienal.